# Valine, leucine and isoleucine biosynthesis - Pseudomonas simiae PICF7
KEGG pathway pff00290
Organism: Pseudomonas simiae PICF7 (Prokaryotes > Bacteria > other Gammaproteobacteria > Pseudomonas)
Genes are placed on KEGG's reference pathway by orthology. The organism may not use every step.
Only part of this genome's gene assignments is listed here.
Class: Metabolism > Amino acid metabolism

Leucine biosynthesis, 2-oxoisovalerate => 2-oxoisocaproate (module M00432, complete in this genome)
1. 3-Methyl-2-oxobutanoic acid + Acetyl-CoA => alpha-Isopropylmalate. Reaction R01213.
2. alpha-Isopropylmalate <=> (2R,3S)-3-Isopropylmalate. alpha-Isopropylmalate <=> 2-Isopropylmaleate + H2O (R03968, EC 4.2.1.33). Catalysed by 3-isopropylmalate/(R)-2-methylmalate dehydratase large subunit: PFLUOLIPICF717740, PFLUOLIPICF727460; 3-isopropylmalate/(R)-2-methylmalate dehydratase small subunit: PFLUOLIPICF717745, PFLUOLIPICF727455. Then: (2R,3S)-3-Isopropylmalate <=> 2-Isopropylmaleate + H2O (R04001, EC 4.2.1.33). Catalysed by 3-isopropylmalate/(R)-2-methylmalate dehydratase large subunit: PFLUOLIPICF717740, PFLUOLIPICF727460; 3-isopropylmalate/(R)-2-methylmalate dehydratase small subunit: PFLUOLIPICF717745, PFLUOLIPICF727455.
3. (2R,3S)-3-Isopropylmalate => 4-Methyl-2-oxopentanoate. (2R,3S)-3-Isopropylmalate + NAD+ <=> (2S)-2-Isopropyl-3-oxosuccinate + NADH + H+ (R04426, EC 1.1.1.85). Catalysed by 3-isopropylmalate dehydrogenase: PFLUOLIPICF717755. Then: 4-Methyl-2-oxopentanoate + CO2 <=> (2S)-2-Isopropyl-3-oxosuccinate (R01652). Non-enzymatic.

Isoleucine biosynthesis, pyruvate => 2-oxobutanoate (module M00535, partly present)
1. Pyruvate => (R)-2-Methylmalate. Reaction R07399.
2. (R)-2-Methylmalate => 2-Methylmaleate. (R)-2-Methylmalate <=> 2-Methylmaleate + H2O (R03896, EC 4.2.1.35). Catalysed by 3-isopropylmalate/(R)-2-methylmalate dehydratase large subunit: PFLUOLIPICF717740, PFLUOLIPICF727460; 3-isopropylmalate/(R)-2-methylmalate dehydratase small subunit: PFLUOLIPICF717745, PFLUOLIPICF727455.
3. 2-Methylmaleate => D-erythro-3-Methylmalate. 2-Methylmaleate + H2O <=> D-erythro-3-Methylmalate (R03898, EC 4.2.1.35). Catalysed by 3-isopropylmalate/(R)-2-methylmalate dehydratase large subunit: PFLUOLIPICF717740, PFLUOLIPICF727460; 3-isopropylmalate/(R)-2-methylmalate dehydratase small subunit: PFLUOLIPICF717745, PFLUOLIPICF727455.
4. D-erythro-3-Methylmalate => 2-Oxobutanoate. 2-Oxobutanoate + CO2 + NADH + H+ <=> D-erythro-3-Methylmalate + NAD+ (R00994, EC 1.1.1.85). Catalysed by 3-isopropylmalate dehydrogenase: PFLUOLIPICF717755.

Further reactions
* Pyruvate => (S)-2-Acetolactate. (S)-2-Acetolactate + CO2 <=> 2 Pyruvate (R00226, EC 2.2.1.6). Catalysed by acetolactate synthase I/II/III large subunit: PFLUOLIPICF700155, PFLUOLIPICF700910, PFLUOLIPICF712640, PFLUOLIPICF724075; acetolactate synthase I/III small subunit: PFLUOLIPICF712645.
* 2-Oxobutanoate => (S)-2-Aceto-2-hydroxybutanoate. Pyruvate + 2-Oxobutanoate <=> (S)-2-Aceto-2-hydroxybutanoate + CO2 (R08648, EC 2.2.1.6). Catalysed by acetolactate synthase I/II/III large subunit: PFLUOLIPICF700155, PFLUOLIPICF700910, PFLUOLIPICF712640, PFLUOLIPICF724075; acetolactate synthase I/III small subunit: PFLUOLIPICF712645.
* L-Threonine => 2-Oxobutanoate. L-Threonine <=> 2-Oxobutanoate + Ammonia (R00996, EC 4.3.1.19). Catalysed by threonine dehydratase: PFLUOLIPICF709780, PFLUOLIPICF724730.
* 3-Methyl-2-oxobutanoic acid <=> L-Valine. L-Valine + Pyruvate <=> 3-Methyl-2-oxobutanoic acid + L-Alanine (R01215, EC 2.6.1.66). Catalysed by alanine-synthesizing transaminase: PFLUOLIPICF728300.

Modules complete in this genome
* Valine/isoleucine biosynthesis, pyruvate => valine / 2-oxobutanoate => isoleucine (M00019)
* Isoleucine biosynthesis, threonine => 2-oxobutanoate => isoleucine (M00570)
* Leucine biosynthesis, 2-oxoisovalerate => 2-oxoisocaproate (M00432)
